A KEGG organism pathway
Organism: Bacillus subtilis QB928 (Prokaryotes > Bacteria > Bacilli > Bacillus)
Genes are placed on KEGG's reference pathway by orthology. The organism may not use every step.

Genes:
  nth (B657_22340): Endonuclease III [K10773; EC 3.2.2.-, 4.2.99.18]
  ung (B657_37970): Uracil-DNA glycosylase [K03648; EC 3.2.2.27]
  mutY (B657_08630): A/G-specific adenine glycosylase or DNA-(apurinicor apyrimidinic site) lyase [K03575; EC 3.2.2.31]
  aag (B657_38620): 3-alkylated purines and hypoxanthine DNAglycosidase [K03652; EC 3.2.2.21]
  mutM (B657_29080): Formamidopyrimidine-DNA glycosidase [K10563; EC 3.2.2.23, 4.2.99.18]
  alkA (B657_01800): DNA-3-methyladenine glycosylase [K01247; EC 3.2.2.21]
  yfjP (B657_08010): Putative DNA-modified purine glycosidase [K01247; EC 3.2.2.21]
  exoA (B657_40880): Apurinic/apyrimidinic endonuclease [K01142; EC 3.1.11.2]
  nfo (B657_25130): Type IV apurinic/apyrimidinic endonuclease [K01151; EC 3.1.21.2]
  polA (B657_29090): DNA polymerase I [K02335; EC 2.7.7.7]
  yorK (B657_20350): Putative single-strand DNA-specific exonuclease [K07462; EC 3.1.-.-]
  recJ (B657_27620): Putative single-strand DNA-specific exonuclease [K07462; EC 3.1.-.-]
  ligA (B657_06620): DNA ligase [K01972; EC 6.5.1.2]

This pathway is Base excision repair - Bacillus subtilis QB928.
KEGG pathway bsq03410
Class: Genetic Information Processing > Replication and repair

Base excision repair (BER) is the predominant DNA damage repair pathway for the processing of small base lesions, derived from oxidation and alkylation damages. BER is normally defined as DNA repair initiated by lesion-specific DNA glycosylases and completed by either of the two sub-pathways: short-patch BER where only one nucleotide is replaced and long-patch BER where 2-13 nucleotides are replaced. Each sub-pathway of BER relies on the formation of protein complexes that assemble at the site of the DNA lesion and facilitate repair in a coordinated fashion. This process of complex formation appears to provide an increase in specificity and efficiency to the BER pathway, thereby facilitating the maintenance of genome integrity by preventing the accumulation of highly toxic repair intermediates.
